Nucleotide interconversion in Acinetobacter radioresistens SH164
Subsystem of AGORA2 Acinetobacter radioresistens SH164, a genome-scale metabolic model of Acinetobacter radioresistens SH164, version 2.01. It holds 60 reactions and 46 genes.

reaction | equation | compartment | EC | gene rule | PMID
Adenylate Kinase | AMP + ATP ⇌ 2 ADP | cytosol | 2.7.4.3 | 575589.3.1605_17.peg | -
Adentylate Kinase (GTP) | AMP + GTP ⇌ ADP + GDP | cytosol | 2.7.4.10, 2.7.4.4 | 575589.3.1605_17.peg | -
Adenylate Cyclase | ATP → 3,5-cyclic AMP(1-) + Diphosphate | cytosol | 4.6.1.1 | (HMPREF0018_RS02865 or HMPREF0018_RS01360) or (HMPREF0018_RS01360 or HMPREF0018_RS02865) | -
3, 5-Cyclic-Nucleotide Phosphodiesterase | 3,5-cyclic AMP(1-) + H2O → AMP + H+ | cytosol | 3.1.4.17, 3.1.4.53 | WP_005015666.1 or HMPREF0018_RS09785 | -
Adenosine Kinase | Adenosine + ATP → ADP + AMP + H+ | cytosol | 2.7.1.20, 2.7.1.74 | HMPREF0018_RS10105 or coaE | -
ADPribose Diphosphatase | ADPribose + H2O → AMP + 2 H+ + alpha-D-Ribose 5-phosphate | cytosol | 3.6.1.13 | HMPREF0018_RS09790 or DOM24_RS12025 | -
Adenylosuccinate Synthase | L-aspartate + GTP + IMP → N6-(1,2-Dicarboxyethyl)-AMP + GDP + 2 H+ + phosphate | cytosol | 6.3.4.4 | 575589.3.309.peg | -
Ap4A hydrolase | P(1),P(4)-bis(5-adenosyl) tetraphosphate(4-) + H2O → 2 ADP + 2 H+ | cytosol | 3.6.1.41 | HMPREF0018_RS04955 | -
3, 5-Bisphosphate Nucleotidase | H2O + adenosine 3,5-bismonophosphate(4-) → AMP + phosphate | cytosol | 3.1.3.7, 3.1.3.97 | HMPREF0018_RS01405 | -
3,5-Cyclic-nucleotide 5-nucleotidohydrolase | 3,5-Cyclic nucleotide + H2O ⇌ Nucleoside 5-phosphate | cytosol | - | WP_005015666.1 or HMPREF0018_RS09785 | -
Cytidylate Kinase (CMP) | ATP + CMP ⇌ ADP + CDP | cytosol | 2.7.4.14, 2.7.4.25 | HMPREF0018_RS01785 or WP_005014688.1 | -
adenylate kinase (CTP) | AMP + CTP ⇌ ADP + CDP | cytosol | - | 575589.3.1605_17.peg | -
Nucleoside-Diphosphate Kinase (ATP:CDP) | ATP + CDP ⇌ ADP + CTP | cytosol | 2.7.4.6 | HMPREF0018_RS11005 or ndk | -
dCTP deaminase | CTP + H2O + H+ → Ammonium + UTP | cytosol | 3.5.4.13 | HMPREF0018_RS05355 or WP_005018739.1 | -
CTP Synthase (NH3) | ATP + Ammonium + UTP → ADP + CTP + 2 H+ + phosphate | cytosol | 6.3.4.2 | HMPREF0018_RS09210 or (HMPREF0018_RS06665 or argG) | -
Nucleoside-Diphosphate Kinase (ATP:UDP) | ATP + UDP ⇌ ADP + UTP | cytosol | 2.7.4.6 | 575589.3.2120_16.peg | -
Uridine triphosphate:AMP phosphotransferase | AMP + UTP ⇌ ADP + UDP | cytosol | 2.7.4.10 | 575589.3.1605_17.peg | -
Ribonucleoside-Diphosphate Reductase (CDP) | CDP + Reduced thioredoxin → dCDP + H2O + Oxidized thioredoxin | cytosol | 1.17.4.1 | HMPREF0018_RS05175 or HMPREF0018_RS05180 | -
adenylate kinase (dCTP) | AMP + dCTP ⇌ ADP + dCDP | cytosol | - | 575589.3.1605_17.peg | -
Cytidylate Kinase (dCMP) | ATP + dCMP ⇌ ADP + dCDP | cytosol | 2.7.4.13, 2.7.4.14, 2.7.4.25 | WP_005014688.1 or HMPREF0018_RS01785 | -
Nucleoside-Diphosphate Kinase (ATP:dCDP) | ATP + dCDP ⇌ ADP + dCTP | cytosol | 2.7.4.6 | HMPREF0018_RS11005 or ndk | -
dCTP deaminase | dCTP + H2O + H+ → dUTP + Ammonium | cytosol | 3.5.4.13 | WP_005018739.1 or HMPREF0018_RS05355 | -
adenylate kinase (dUTP) | AMP + dUTP ⇌ ADP + dUDP | cytosol | - | 575589.3.1605_17.peg | -
Nucleoside-Diphosphate Kinase (ATP:dUDP) | ATP + dUDP ⇌ ADP + dUTP | cytosol | 2.7.4.6 | HMPREF0018_RS11005 or ndk | -
ATP:dUMP Phosphotransferase | ATP + dUMP ⇌ ADP + dUDP | cytosol | 3.2.1.18 | (HMPREF0018_RS12270 or WP_005018152.1) or WP_005027015.1 | -
Deoxyadenosine Deaminase | 2-deoxyadenosine + H2O + H+ → Deoxyinosine + Ammonium | cytosol | 3.5.4.4 | WP_005014983.1 or HMPREF0018_RS02565 | -
Deoxyguanylate Kinase (dGMP:ATP) | ATP + dGMP ⇌ ADP + dGDP | cytosol | 2.7.4.12, 2.7.4.13, 2.7.4.8 | (WP_005018152.1 or HMPREF0018_RS12270) or WP_005017724.1 or (WP_005018152.1 or HMPREF0018_RS12270) | -
adenylate kinase (dGTP) | AMP + dGTP ⇌ ADP + dGDP | cytosol | - | 575589.3.1605_17.peg | -
Nucleoside-Diphosphate Kinase (ATP:dGDP) | ATP + dGDP ⇌ ADP + dGTP | cytosol | 2.7.4.6 | HMPREF0018_RS11005 or ndk | -
Nucleoside triphosphate tripolyhydrolase | dGTP + H2O → Deoxyguanosine + triphosphate(5-) | cytosol | 3.1.5.1 | WP_005015322.1 or DOM24_RS09470 or HMPREF0018_RS07040 or HMPREF0018_RS03360 | -
adenylate kinase (Inorganic triphosphate) | AMP + triphosphate(5-) ⇌ ADP + Diphosphate | cytosol | 2.7.4.3 | adk or HMPREF0018_RS06420 | -
Deoxyuridine Phosphorylase | Deoxyuridine + phosphate ⇌ 2-Deoxy-D-ribose 1-phosphate + uracil | cytosol | 2.4.2.1, 2.4.2.2, 2.4.2.3, 2.4.2.4 | HMPREF0018_RS08095 | -
IMP Dehydrogenase | H2O + IMP + NAD+ → H+ + NADH + Xanthosine 5-phosphate | cytosol | 1.1.1.205 | 575589.3.2688_19.peg | -
GMP Synthase | ATP + L-glutamine + H2O + Xanthosine 5-phosphate → AMP + L-glutamate + GMP + 2 H+ + Diphosphate | cytosol | 6.3.5.2 | 575589.3.2472_17.peg | -
Guanylate Kinase (GMP:ATP) | ATP + GMP ⇌ ADP + GDP | cytosol | 2.7.4.8 | (WP_005018152.1 or HMPREF0018_RS12270) or (WP_005018152.1 or HMPREF0018_RS12270) | -
guanylate kinase (GMPdATP) | dATP + GMP ⇌ dADP + GDP | cytosol | 2.7.4.8 | WP_005018152.1 or HMPREF0018_RS12270 | -
adenylate kinase (dATP) | AMP + dATP ⇌ ADP + dADP | cytosol | - | 575589.3.1605_17.peg | -
Nucleoside-Diphosphate Kinase (ATP:dADP) | ATP + dADP ⇌ ADP + dATP | cytosol | 2.7.4.6 | HMPREF0018_RS11005 or ndk | -
ATP:AMP Phosphotransferase Ec:2.7.4.11 | ATP + dAMP(2-) ⇌ ADP + dADP | cytosol | 2.7.4.11 | HMPREF0018_RS06420 or adk | -
Inosine hydrolase | H2O + Inosine → Hypoxanthine + D-ribose | cytosol | 3.2.2.8 | mutM | -
Nucleoside-Diphosphate Kinase (ATP:GDP) | ATP + GDP ⇌ ADP + GTP | cytosol | 2.7.4.6 | HMPREF0018_RS11005 or ndk | -
Nucleoside-Diphosphate Kinase (ATP:DIDP) | ATP + dIDP ⇌ ADP + dITP(4-) | cytosol | 2.7.4.6 | ndk | -
ATP:nucleoside-phosphate phosphotransferase | ATP + Nucleoside phosphate ⇌ ADP + Nucleoside diphosphate | cytosol | - | WP_005018152.1 or HMPREF0018_RS12270 | -
3, 5-Cyclic-Nucleotide Phosphodiesterase | 3,5-cyclic GMP(1-) + H2O → GMP + H+ | cytosol | 3.1.4.17, 3.1.4.35 | HMPREF0018_RS09785 or WP_005015666.1 | -
guanosine-3,5-bis(diphosphate) 3-diphosphatase | H2O + Guanosine 3,5-bis(diphosphate) → GDP + Diphosphate | cytosol | 3.1.7.2 | HMPREF0018_RS12280 | -
Purine-Nucleoside Phosphorylase (Adenosine) | Adenosine + phosphate ⇌ Adenine + alpha-D-Ribose 1-phosphate | cytosol | 2.4.2.1 | HMPREF0018_RS08095 | -
Purine-Nucleoside Phosphorylase (Xanthosine) | phosphate + xanthosine ⇌ alpha-D-Ribose 1-phosphate + Xanthine | cytosol | 2.4.2.-, 2.4.2.1 | HMPREF0018_RS08095 | -
Ribonucleoside-Diphosphate Reductase (ADP) | ADP + Reduced thioredoxin → dADP + H2O + Oxidized thioredoxin | cytosol | 1.17.4.1 | HMPREF0018_RS05175 or HMPREF0018_RS05180 | -
Ribonucleoside-Diphosphate Reductase (GDP) | GDP + Reduced thioredoxin → dGDP + H2O + Oxidized thioredoxin | cytosol | 1.17.4.1 | HMPREF0018_RS05175 or HMPREF0018_RS05180 | -
Ribonucleoside-Diphosphate Reductase (UDP) | Reduced thioredoxin + UDP → dUDP + H2O + Oxidized thioredoxin | cytosol | 1.17.4.1 | HMPREF0018_RS05175 or HMPREF0018_RS05180 | -
Sulfate Adenylyltransferase | ATP + H+ + sulfate → 5-adenylyl sulfate(2-) + Diphosphate | cytosol | 2.7.7.4 | 575589.3.1587_10.peg or 575589.3.1588_9.peg | -
Adenylyl-Sulfate Kinase | 5-adenylyl sulfate(2-) + ATP → ADP + H+ + Phosphoadenosine phosphosulfate | cytosol | 2.7.1.25 | 575589.3.1588_9.peg | -
Thymidylate Synthase | dUMP + 5,10-Methylenetetrahydrofolate → 7,8-Dihydrofolate + dTMP | cytosol | 2.1.1.45 | 575589.3.2082_20.peg | -
DTMP Kinase | ATP + dTMP → ADP + dTDP | cytosol | 2.7.4.12, 2.7.4.13, 2.7.4.9 | HMPREF0018_RS07145 or WP_005017724.1 or WP_005027015.1 | -
adenylate kinase (dTTP) | AMP + dTTP ⇌ ADP + dTDP | cytosol | - | 575589.3.1605_17.peg | -
Nucleoside-Diphosphate Kinase (ATP:dTDP) | ATP + dTDP ⇌ ADP + dTTP | cytosol | 2.7.4.6 | HMPREF0018_RS11005 or ndk | -
UMP Kinase | ATP + UMP ⇌ ADP + UDP | cytosol | 2.7.4.14, 2.7.4.22, 2.7.4.4 | (adk or HMPREF0018_RS06420) or (HMPREF0018_RS12270 or WP_005018152.1) | -
Guanosine Aminohydrolase | Guanosine + H2O + H+ ⇌ Ammonium + xanthosine | cytosol | 3.5.4.15 | HMPREF0018_RS10210 | -
ITPcytidine 5-phosphotransferase | Cytidine + ITP(3-) → CMP + H+ + IDP(3-) | cytosol | 2.7.4.14 | WP_005014688.1 or HMPREF0018_RS01785 | -
Nucleoside-Diphosphate Kinase (ATP:IDP) | ATP + IDP(3-) ⇌ ADP + ITP(3-) | cytosol | 2.7.4.6 | HMPREF0018_RS11005 or ndk | -

Genes: 575589.3.1605_17.peg, adk, HMPREF0018_RS06420, HMPREF0018_RS02865, HMPREF0018_RS01360, HMPREF0018_RS10105, coaE, HMPREF0018_RS09790, DOM24_RS12025, 575589.3.1588_9.peg, 575589.3.309.peg, HMPREF0018_RS04955, HMPREF0018_RS01405, WP_005015666.1, HMPREF0018_RS09785, HMPREF0018_RS09210, HMPREF0018_RS06665, argG, WP_005014688.1, HMPREF0018_RS01785, WP_005014983.1, HMPREF0018_RS02565, WP_005018739.1, HMPREF0018_RS05355, WP_005018152.1, HMPREF0018_RS12270, WP_005017724.1, HMPREF0018_RS07145, WP_005027015.1, HMPREF0018_RS08095, 575589.3.2472_17.peg, 575589.3.2688_19.peg, mutM, HMPREF0018_RS11005, ndk, 575589.3.2120_16.peg, WP_005015322.1, DOM24_RS09470, HMPREF0018_RS07040, HMPREF0018_RS03360, HMPREF0018_RS12280, HMPREF0018_RS05175, HMPREF0018_RS05180, 575589.3.1587_10.peg, 575589.3.2082_20.peg, HMPREF0018_RS10210